ammonia assimilation cycle II in an organism or community that the file does not name
Subsystem of miBC2022_Adlercreutzia_aquisgranensis_DSM108611-draft (thh32/MiMiC2), a genome-scale metabolic model of an organism or community that the file does not name. It holds 3 reactions and 1 gene.

reaction | equation | compartment | EC | gene rule | PMID
rxn00187_c0: L-Glutamate:ammonia ligase (ADP-forming) | ATP + L-Glutamate + NH3 => H+ + ADP + Phosphate + L-Glutamine | cytosol | 6.3.1.2 | NODE_9_length_137209_cov_376.692982_120506_121828 | -
rxn31278_c0: glutamine synthetase, putative | ATP + NH3 + Undecaprenyl-diphospho-N-acetylmuramoyl-(N-acetylglucosamine)-L-alanyl-D-glutamyl-L-lysyl-D-alanyl-D-alanine => H+ + ADP + Phosphate + Undecaprenyl-diphospho-N-acetylmuramoyl-(N-acetylglucosamine)-L-alanyl-D-glutaminyl-L-lysyl-D-alanyl-D-alanine | cytosol | 6.3.1.2 | NODE_9_length_137209_cov_376.692982_120506_121828 | -
rxn31279_c0: glutamine synthetase, putative | ATP + NH3 + Undecaprenyl-diphospho-N-acetylmuramoyl--N-acetylglucosamine-L-ala-D-glu-meso-2-6-diaminopimeloyl-D-ala-D-ala => H+ + ADP + Phosphate + Undecaprenyl-diphospho-N-acetylmuramoyl-(N-acetylglucosamine)-L-alanyl-D-glutaminyl-meso-2,6-diaminopimeloyl-D-alanyl-D-alanine | cytosol | 6.3.1.2 | NODE_9_length_137209_cov_376.692982_120506_121828 | -